Sulfur metabolism in Pseudomonas aeruginosa
Subsystem of Pseudomonas_aeruginosa_X78812_SEED_model (liaochen1988/Source_code_for_Pseudomonas_Metabolomics_Paper), a genome-scale metabolic model of Pseudomonas aeruginosa. It holds 4 reactions and 6 genes.
The model file names no subsystems; reactions are grouped by the subsystem or pathway that their identifiers have in BiGG, VMH, KEGG or MetaCyc, so a group may be only a fragment of its pathway.

- APS + FADH2 → FAD + AMP + 2 H+ + Sulfite in the cytosol_0. AMP sulfite acceptor oxidoreductase adenosine 5 phosphosulfate forming (EC 1.8.99.2), encoded by fig|287.6638.peg.2795 and fig|287.6638.peg.2794.
- HCN + H2S2O3 ⇌ H+ + Sulfite + Thiocyanate in the cytosol_0. thiosulfate:cyanide sulfurtranserase (EC 2.8.1.1), encoded by fig|287.6638.peg.629.
- 3 H2O + 3 NADP + H2S ⇌ 3 NADPH + 3 H+ + Sulfite in the cytosol_0. hydrogen-sulfide:NADP+ oxidoreductase (EC 1.8.1.2, 1.8.2.2), encoded by (fig|287.6638.peg.858 or fig|287.6638.peg.3313) and unknown gene.
- 3-phosphoadenylylsulfate + trdrd → Adenosine 3-5-bisphosphate + H+ + Sulfite + trdox in the cytosol_0. adenosine 3 5 bisphosphate sulfite oxidized thioredoxin oxidoreductase 3 phosphoadenosine 5 phosphosulfate forming (EC 1.8.4.8), encoded by unknown gene and fig|287.6638.peg.3402.

Genes: fig|287.6638.peg.2795, fig|287.6638.peg.2794, fig|287.6638.peg.629, fig|287.6638.peg.3402, fig|287.6638.peg.858, fig|287.6638.peg.3313